Roseburia hominis A2-183 (liaochen1988/DFdynamics): genome-scale metabolic model of Roseburia hominis
File Roseburia_841.xml in the GitHub repository liaochen1988/DFdynamics.

The model has 2352 reactions, 1567 metabolites and 838 genes. Metabolites by compartment: cytoplasm 1005, extracellular 562.
The model file names no subsystems; reactions are grouped by the subsystem or pathway that their identifiers have in BiGG, VMH, KEGG or MetaCyc, so a group may be only a fragment of its pathway.

Subsystems (reactions, genes):
- Reactions with no subsystem: 949, 29
- Exchange/demand reaction: 197, 120
- Glycerophospholipid metabolism: 161, 23
- Transport, extracellular: 89, 53
- Cofactor and Prosthetic Group Biosynthesis: 82, 63
- Transport: 78, 97
- Fatty acid synthesis: 75, 11
- Alternate Carbon Metabolism: 62, 74
- Nucleotide Salvage Pathway: 59, 28
- Cell Envelope Biosynthesis: 56, 33
- Cell wall biosynthesis: 36, 10
- Arginine and proline metabolism: 25, 33
- Membrane Lipid Metabolism: 24, 6
- Glycolysis / Gluconeogenesis: 23, 29
- Purine and Pyrimidine Biosynthesis: 21, 29
- Valine, leucine, and isoleucine metabolism: 20, 18
- Tyrosine, Tryptophan, and Phenylalanine Metabolism: 19, 19
- Starch and sucrose metabolism: 16, 10
- Peptide metabolism: 15, 3
- Pentose phosphate pathway: 14, 17
- Pyruvate metabolism: 13, 19
- Folate Metabolism: 12, 9
- Pyrimidine synthesis: 12, 2
- Histidine metabolism: 11, 12
- Threonine and Lysine Metabolism: 10, 14
- Plant polysaccharide degradation: 10, 4
- Nucleotide interconversion: 9, 12
- Alanine and Aspartate Metabolism: 9, 14
- Vitamins and Cofactor Biosynthesis: 8, 8
- Oxidative Phosphorylation: 8, 3
- O-glycan degradation: 8, 19
- Aminosugar metabolism: 7, 7
- Methionine and cysteine metabolism: 7, 8
- Methionine Metabolism: 7, 6
- Butanoate metabolism: 6, 3
- Glycine and Serine Metabolism: 6, 6
- Glycine, serine, alanine, and threonine metabolism: 6, 6
- Terpenoid backbone biosynthesis: 6, 5
- Valine, leucine and isoleucine degradation: 6, 3
- Citric Acid Cycle: 6, 7
- Porphyrin and chlorophyll metabolism: 6, 7
- Purine catabolism: 5, 3
- NAD Metabolism: 5, 4
- Lysine metabolism: 4, 1
- Vitamin B12 metabolism: 4, 4
- Cysteine Metabolism: 4, 6
- Fatty acid activation: 4, 3
- Fructose and mannose metabolism: 4, 5
- Galactose metabolism: 4, 5
- Bile acid metabolism: 4, 2
- Glutamate metabolism: 4, 9
- Peptidoglycan Metabolism: 4, 3
- Amino Acid Metabolism: 3, 5
- Nucleotide Metabolism: 3, 3
- COA SYNTHESIS: 3, 4
- Nitrogen metabolism: 3, 1
- Purine metabolism: 3, 2
- Pentose and glucuronate interconversions: 3, 3
- TETRAHYDROBIOPTERIN METABOLISM: 3, 1
- Energy Production and Conversion: 2, 5
- Propanoate metabolism: 2, 3
- Lipids: 2, 3
- Aminosugars metabolism: 2, 6
- Peptidoglycan biosynthesis: 2, 2
- Phenylalanine, tyrosine and tryptophan biosynthesis: 2, 3
- Respiration: 2, 10
- Biotin metabolism: 2, 2
- Glyoxylate and dicarboxylate metabolism: 2, 2
- Riboflavin metabolism: 2, 2
- Teichoic acid biosynthesis: 2, 2
- Purine synthesis: 2, 2
- Methylglyoxal Metabolism: 2, 4
- Lipopolysaccharide Biosynthesis / Recycling: 2, 2
- Amino acids and related molecules: 2, 2
- Central Metabolism: 2, 2
- Anaplerotic Reactions: 2, 2
- Lipopolysaccharide biosynthesis: 2, 2
- Thiamine metabolism: 2, 2
- Sulfur metabolism: 2, 3
- Pyrimidine catabolism: 2, 3
- Pyrimidine metabolism: 2, 3
- Citrate cycle (TCA cycle): 2, 1
- Inositol phosphate metabolism: 2, 1
- Gluconeogenesis: 2, 0
- ATP-driven transport: 2, 1
- beta-Alanine metabolism: 2, 1
- Folate biosynthesis: 2, 2
- Ubiquinone and other terpenoid-quinone biosynthesis: 1, 0
- Transport, Inner Membrane: 1, 1
- Lysine biosynthesis: 1, 1
- Coenzymes and prosthetic groups: 1, 0
- Fatty Acid Degradation: 1, 3
- Cholesterol metabolism: 1, 2
- N-Glycan biosynthesis: 1, 1
- Glutathione metabolism: 1, 0
- Glycogen and sucrose metabolism: 1, 2
- Alternate Carbon and Nitrogen source, Dipeptide Metabolism: 1, 3
- Phenylalanine metabolism: 1, 1
- Nucleotides and nucleic acids: 1, 1
- Nicotinate and nicotinamide metabolism: 1, 1
- Naphthalene degradation: 1, 1
- Vitamin B2 metabolism: 1, 1
- Cofactor biosynthesis: Vitamin B12: 1, 1
- CoA Biosynthesis: 1, 1
- Biosynthesis of siderophore group nonribosomal peptides: 1, 1
- PEP-dependent transporter: 1, 3
- ROS Detoxification: 1, 1
- Alanine, aspartate and glutamate metabolism: 1, 1
- Cofactor and Prosthetic Group Metabolism: 1, 1
- Tryptophan metabolism: 1, 1
- Murein Recycling: 1, 0
- Pyruvate Met: 1, 1
- Vitamin B6 metabolism: 1, 0
- Aromatic Compounds Degradation, B Ketoadipate pathway: 1, 1
- Starch metabolism: 1, 0
- Raffinose Metabolism: 1, 1
- Nucleotides: 1, 2
- Selenoamino acid metabolism: 1, 1
- Phosphonate and phosphinate metabolism: 1, 1
- Alternate Carbon and Nitrogen source, Amines and Polyamines Metabolism: 1, 3
- 1 2 Propanediol Catabolism: 1, 1
- Chloroalkane and chloroalkene degradation: 1, 0

Biomass reaction biomass_pan_model: 0.00264657 10-Formyltetrahydrofolate + 0.00264657 2-Demethylmenaquinone 8 + 0.00264657 5-Methyltetrahydrofolate + 0.00785283 acyl carrier protein + 0.0622527 Peptidoglycan polymer (n subunits) + 0.00264657 Adenosylcobalamin + 0.000602033 Anteisoheptadecanoyllipoteichoic acid (n=24), linked, unsubstituted + 0.000602033 Anteisoheptadecanoyllipoteichoic acid (n=24), linked, N-acetyl-D-glucosamine + 0.000602033 Anteisoheptadecanoyllipoteichoic acid (n=24), linked, D-alanine substituted + 0.000602033 Anteisoheptadecanoyllipoteichoic acid (n=24), linked, glucose substituted + 0.42256 L-alanine + 0.00785283 S-Adenosyl-L-methionine + 0.256647 L-argininium(1+) + 0.205897 L-asparagine + 0.205897 L-aspartate(1-) + 40.5439 ATP + 0.00785283 calcium(2+) + 0.00785283 Chloride + 0.00286237 cardiolipin (tetraoctadecanoyl, n-C18:0) + 0.00286237 cardiolipin (14-methyl-hexadecanoyl, anteiso-C17) + 0.00286237 cardiolipin (15-methyl-hexadecanoyl, iso-C17) + 0.00785283 Coenzyme A + 0.00785283 Co2+ + 0.0952947 CTP + 0.00785283 Cu2+ + 0.0783047 L-cysteine + 0.012445 dATP + 0.0121757 dCTP + 0.0121757 dGTP + DNA replication + 0.012445 dTTP + 0.00785283 Flavin adenine dinucleotide oxidized + 0.00785283 Fe2+ + 0.00785283 Fe3+ + 0.257677 L-glutamine + 0.257677 L-glutamate(1-) + 0.533643 Glycine + 0.000602033 glycerol teichoic acid (n=45), linked, unsubstituted + 0.000602033 glycerol teichoic acid (n=45), linked, D-ala substituted + 0.000602033 glycerol teichoic acid (n=45), linked, glucose substituted + 0.00264657 Reduced glutathione + 0.153534 GTP + 35.5843 Water + 0.0890647 L-histidine + 0.000602033 Isoheptadecanoyllipoteichoic acid (n=24), linked, unsubstituted + 0.000602033 Isoheptadecanoyllipoteichoic acid (n=24), linked, N-acetyl-D-glucosamine + 0.000602033 Isoheptadecanoyllipoteichoic acid (n=24), linked, D-alanine substituted + 0.000602033 Isoheptadecanoyllipoteichoic acid (n=24), linked, glucose substituted + 0.27851 L-isoleucine + 0.00785283 potassium + 0.40826 L-leucine + 0.330267 L-lysinium(1+) + 0.137393 L-methionine + 0.00785283 magnesium + 0.00785283 Mn2+ + 0.00264657 Menaquinone 8 + 0.00785283 Nicotinamide adenine dinucleotide + 0.00785283 Nicotinamide adenine dinucleotide phosphate + 0.00286237 phosphatidylethanolamine (dioctadecanoyl, n-C18:0) + 0.00286237 Phosphatidylethanolamine (14-methyl-hexadecanoyl, anteiso-C17) + 0.00286237 Phosphatidylethanolamine (15-methyl-hexadecanoyl, iso-C17) + 0.00286237 Phosphatidylglycerol (dioctadecanoyl, n-C18:0) + 0.00286237 Phosphatidylglycerol (14-methyl-hexadecanoyl, anteiso-C17) + 0.00286237 Phosphatidylglycerol (15-methyl-hexadecanoyl, iso-C17) + 0.179103 L-phenylalanine + 0.00264657 Protoheme + 0.197297 L-proline + Protein biosynthesis + 0.00264657 Putrescine + 0.00785283 Pyridoxal 5-phosphate + 0.00264657 Ubiquinone-8 + 0.00785283 Riboflavin + RNA transcription + 0.21205 L-serine + 0.00264657 Siroheme + 0.00785283 sulfate + 0.00264657 Spermidine + 0.000602033 Stearoyllipoteichoic acid (n=24), linked, unsubstituted + 0.000602033 Stearoyllipoteichoic acid (n=24), linked, N-acetyl-D-glucosamine + 0.000602033 Stearoyllipoteichoic acid (n=24), linked, D-alanine substituted + 0.000602033 Stearoyllipoteichoic acid (n=24), linked, glucose substituted + 0.000602033 minor teichoic acid (acetylgalactosamine glucose phosphate, n=30) + 0.00264657 5,6,7,8-Tetrahydrofolate + 0.00264657 Thiamine diphosphate + 0.226713 L-threonine + 0.0549367 L-tryptophan + 0.126513 L-tyrosine + 0.0622527 Undecaprenyl diphosphate + 0.102922 UTP + 0.376973 L-valine + 0.00785283 Zinc => 0.0640587 Peptidoglycan polymer (n-1 subunits) + 40.419 ADP + 0.00785283 apoprotein + Produced biomass + 0.00264657 Cobinamide + 0.00264657 5,6-Dimethylbenzimidazole + 40.419 proton + 40.4112 hydrogenphosphate + 0.46323 Diphosphate